One subsystem of model (mjenior/Klebsiella_2021), a genome-scale metabolic model of Klebsiella pneumoniae subsp. pneumoniae MGH 78578: 14 reactions and 13 genes.
The model file names no subsystems; reactions are grouped by the subsystem or pathway that their identifiers have in BiGG, VMH, KEGG or MetaCyc, so a group may be only a fragment of its pathway.

reaction | equation | compartment | EC | gene rule | PMID
UDP-galacturonate 4-epimerase | 2 H+ + NADH + UDP-D-glucuronate => NAD+ + UDPgalacturonate | cytosol | - | uge [KPN_02492] | -
3-deoxy -D-manno-octulosonic -acid 8-phosphate synthase | D-Arabinose 5-phosphate + H2O + Phosphoenolpyruvate => 3-Deoxy-D-manno-octulosonate 8-phosphate + Phosphate | cytosol | 2.5.1.55 | kdsA [KPN_02230] | -
3-deoxy-manno-octulosonate-8-phosphatase | H2O + 3-Deoxy-D-manno-octulosonate 8-phosphate => 3-Deoxy-D-manno-2-octulosonate + Phosphate | cytosol | 3.1.3.45 | yrbI [KPN_03608] | -
Sedoheptulose 7-phosphate isomerase | Sedoheptulose 7-phosphate => D-Glycero-D-manno-heptose 7-phosphate | cytosol | 5.3.1.28 | lpcA [KPN_00236] | -
D-glycero-D-manno-heptose 7-phosphate kinase | ATP C10H12N5O13P3 + D-Glycero-D-manno-heptose 7-phosphate => ADP C10H12N5O10P2 + D-Glycero-D-manno-heptose 1,7-bisphosphate + H+ | cytosol | - | ygiE [KPN_03453] | -
D-glycero-D-manno-heptose 1,7-bisphosphate phosphatase | D-Glycero-D-manno-heptose 1,7-bisphosphate + H2O => D-Glycero-D-manno-heptose 1-phosphate + Phosphate | cytosol | - | gmhB [KPN_00214] | -
D-glycero-D-manno-hepose 1-phosphate adenyltransferase | ATP C10H12N5O13P3 + D-Glycero-D-manno-heptose 1-phosphate + H+ => ADP-D-glycero-D-manno-heptose + Diphosphate | cytosol | 2.7.7.70 | ygiE [KPN_03453] | -
ADP-D-glycero-D-manno-heptose epimerase | ADP-D-glycero-D-manno-heptose => ADP-L-glycero-D-manno-heptose | cytosol | 5.1.3.20 | hldD [KPN_03963] | -
UDP-N-acetylglucosamine acyltransferase | (R)-3-Hydroxytetradecanoyl-[acyl-carrier protein] + UDP-N-acetyl-D-glucosamine => Acyl carrier protein + UDP-3-O-(3-hydroxytetradecanoyl)-N-acetylglucosamine | cytosol | 2.3.1.129 | lpxA [KPN_00194] | -
UDP-3-O-acetylglucosamine deacetylase | H2O + UDP-3-O-(3-hydroxytetradecanoyl)-N-acetylglucosamine => Acetate + UDP-3-O-(3-hydroxytetradecanoyl)-D-glucosamine | cytosol | 3.5.1.108 | lpxC [KPN_00100] | -
UDP-3-O-(3-hydroxymyristoyl)glucosamine acyltransferase | (R)-3-Hydroxytetradecanoyl-[acyl-carrier protein] + UDP-3-O-(3-hydroxytetradecanoyl)-D-glucosamine => Acyl carrier protein + H+ + UDP-2,3-bis(3-hydroxytetradecanoyl)glucosamine | cytosol | 2.3.1.191 | lpxD [KPN_00192] | -
Lipid A disaccaride synthase | 2,3-Bis(3-hydroxytetradecanoyl)-beta-D-glucosaminyl 1-phosphate + UDP-2,3-bis(3-hydroxytetradecanoyl)glucosamine => H+ + Lipid A Disaccharide + UDP C9H11N2O12P2 | cytosol | 2.4.1.182 | lpxB [KPN_00195] | -
Tetraacyldisaccharide 4'kinase | ATP C10H12N5O13P3 + Lipid A Disaccharide => ADP C10H12N5O10P2 + H+ + 2,3,2'3'-Tetrakis(beta-hydroxymyristoyl)-D-glucosaminyl-1,6-beta-D-glucosamine 1,4'-bisphosphate | cytosol | 2.7.1.130 | lpxK [KPN_00942] | -
UDP-sugar hydrolase | H2O + UDP-2,3-bis(3-hydroxytetradecanoyl)glucosamine => 2 H+ + 2,3-Bis(3-hydroxytetradecanoyl)-beta-D-glucosaminyl 1-phosphate + UMP C9H11N2O9P | cytosol | 3.6.1.54 | ybbF [KPN_00480] | -

Genes: hldD, uge, ygiE, gmhB, yrbI, kdsA, lpxB, lpcA, lpxK, lpxC, lpxD, lpxA, ybbF

Subsystem: Lipopolysaccharide Biosynthesis / Recycling